One subsystem of MegaModel for ASV00125;seqs=240088;samples=1074 from 3 members (ModelSEED/MicrobiomeNotebooks), a genome-scale metabolic model of an organism or community that the file does not name: 3 reactions and 6 genes.
The model file names no subsystems; reactions are grouped by the subsystem or pathway that their identifiers have in BiGG, VMH, KEGG or MetaCyc, so a group may be only a fragment of its pathway.

1. D-Fructose 1-Phosphate D-Glyceraldehyde-3-Phosphate-Lyase, EC 4.1.2.13
   D-Fructose 1-phosphate <-> Dihydroxyacetone phosphate + D-Glyceraldehyde  (cytosol)
   Genes: ASJ35_RS14375 or ASJ35_RS03110 or ASJ35_RS13410
   Rhea 30854; KEGG R02568; MetaNetX MNXR99460

2. Alpha-galactosidase (EC 3.2.1.22)
   mannotriose (beta-1,4) + H2O <-> D-Galactose + Melibiose  (cytosol)
   Genes: ASJ35_RS04010 or ASJ35_RS15595
   MetaNetX MNXR79744

3. D-Sorbitol Dehydrogenase (D-Fructose Producing), EC 1.1.1.14, 1.1.1.15
   D-glucitol + NAD+ -> D-Fructose + H+ + NADH  (cytosol)
   Genes: ASJ35_RS12360
   KEGG R00875; MetaNetX MNXR104283

Genes: ASJ35_RS14375, ASJ35_RS03110, ASJ35_RS13410, ASJ35_RS04010, ASJ35_RS15595, ASJ35_RS12360

Subsystem: Fructose and mannose metabolism